Oscillatoria-nigro-viridis (paromita98/RECONSTRUCTION-OF-GENOME-SCALE-METABOLIC-MODEL): phosphatidylcholine biosynthesis I
Organism: an organism or community that the file does not name
6 reactions and 1 gene.

1. CTP:choline-phosphate cytidylyltransferase, EC 2.7.7.15
   CTP + Phosphocholine <-> PPi + CDPcholine  (cytosol)

2. CDP-choline:1,2-diacyl-sn-glycerol cholinephosphotransferase, EC 2.7.8.2, 2.7.8.16
   CDPcholine + 1,2-Diacyl-sn-glycerol -> H+ + CMP + Lecithin  (cytosol)
   Genes: NC_019729_1_2773506_2774414

3. CDP-choline:1-alkyl-2-acetylglycerol cholinephosphotransferase, EC 2.7.8.2, 2.7.8.16
   CDPcholine + 1-Alkyl-2-acetyl-sn-glycerol <-> H+ + CMP + 2-Acetyl-1-alkyl-sn-glycero-3-phosphocholine  (cytosol)
   Genes: NC_019729_1_2773506_2774414

4. rxn07266, EC 2.7.8.2, 2.7.8.16
   CDPcholine + 1-Alkyl-2-acylglycerol <-> H+ + CMP + 1-Radyl-2-acyl-sn-glycero-3-phosphocholine  (cytosol)
   Genes: NC_019729_1_2773506_2774414

5. CTP:choline-phosphate cytidylyltransferase, EC 2.7.7.15
   CTP + 2-Trimethylaminoethylphosphonate <-> PPi + CMP-2-trimethylaminoethylphosphonate  (cytosol)

6. CMP-N-trimethyl-2-aminoethylphosphonate:1,2-diacylglycerol cholinephosphotransferase, EC 2.7.8.2, 2.7.8.16
   CMP-2-trimethylaminoethylphosphonate + 1,2-Diacyl-sn-glycerol <-> H+ + CMP + Diacylglyceryl-2-trimethylaminoethylphosphonate  (cytosol)
   Genes: NC_019729_1_2773506_2774414